# Benzoate degradation - Salmonella enterica subsp. enterica serovar Pullorum
KEGG pathway seep00362
Organism: Salmonella enterica subsp. enterica serovar Pullorum (Prokaryotes > Bacteria > Enterobacteria > Salmonella)
Genes are placed on KEGG's reference pathway by orthology. The organism may not use every step.
Class: Metabolism > Xenobiotics biodegradation and metabolism

Reactions
Cyclohexane-1-carboxylate => trans-4-Hydroxycyclohexanecarboxylate. Cyclohexane-1-carboxylate + 2 Reduced ferredoxin + Oxygen + 2 H+ <=> trans-4-Hydroxycyclohexanecarboxylate + 2 Oxidized ferredoxin + H2O (R13327, EC 1.14.15.40). Catalysed by ferredoxin, 2Fe-2S: I137_01540.
3-Oxoadipyl-CoA => Succinyl-CoA + Acetyl-CoA. Succinyl-CoA + Acetyl-CoA <=> CoA + 3-Oxoadipyl-CoA (R00829, EC 2.3.1.16). Catalysed by acetyl-CoA acyltransferase: fadA (I137_02270).
3-Hydroxypimeloyl-CoA => 3-Oxopimeloyl-CoA. 3-Hydroxypimeloyl-CoA + NAD+ <=> 3-Oxopimeloyl-CoA + NADH + H+ (R05305, EC 1.1.1.35). Catalysed by 3-hydroxyacyl-CoA dehydrogenase / enoyl-CoA hydratase / 3-hydroxybutyryl-CoA epimerase: fadJ (I137_02275); 3-hydroxyacyl-CoA dehydrogenase / enoyl-CoA hydratase / 3-hydroxybutyryl-CoA epimerase / enoyl-CoA isomerase: fadB (I137_16515).
3-Oxopimeloyl-CoA => Glutaryl-CoA. 3-Oxopimeloyl-CoA + CoA <=> Glutaryl-CoA + Acetyl-CoA (R05586, EC 2.3.1.16). Catalysed by acetyl-CoA acyltransferase: fadA.
Crotonoyl-CoA => (S)-3-Hydroxybutanoyl-CoA. (S)-3-Hydroxybutanoyl-CoA <=> Crotonoyl-CoA + H2O (R03026, EC 4.2.1.17). Catalysed by 3-hydroxyacyl-CoA dehydrogenase / enoyl-CoA hydratase / 3-hydroxybutyryl-CoA epimerase: fadJ; 3-hydroxyacyl-CoA dehydrogenase / enoyl-CoA hydratase / 3-hydroxybutyryl-CoA epimerase / enoyl-CoA isomerase: fadB.
Acetoacetyl-CoA => Acetyl-CoA. 2 Acetyl-CoA <=> CoA + Acetoacetyl-CoA (R00238, EC 2.3.1.16, 2.3.1.9). Catalysed by acetyl-CoA C-acetyltransferase: I137_14390; acetyl-CoA acyltransferase: fadA.
Glutaconyl-1-CoA => Crotonoyl-CoA. Glutaconyl-1-CoA <=> Crotonoyl-CoA + CO2 (R03028, EC 1.3.8.6, 7.2.4.5). Catalysed by carboxybiotin decarboxylase: I137_10035, I137_16045.
3-Hydroxybenzoate => 2,5-Dihydroxybenzoate. 3-Hydroxybenzoate + Oxygen + NADH + H+ <=> 2,5-Dihydroxybenzoate + NAD+ + H2O (R02589, EC 1.14.13.24). Catalysed by 3-hydroxybenzoate 6-monooxygenase: I137_03245.
